One subsystem of R_bromii_L263 (cumbof/muODE), a genome-scale metabolic model of an organism or community that the file does not name: 4 reactions and 2 genes.

- H+ + 2-Oxo-5-guanidinopentanoate → CO2 + 4-Guanidinobutanal in the cytosol. 2-oxo-5-Guanidinopentanoate carboxy-lyase (EC 4.1.1.75), encoded by NZ_DS480328_1_56.
- H2O + NAD + 4-Guanidinobutanal ⇌ 2 H+ + NADH + 4-Guanidinobutanoate in the cytosol. 4-Guanidinobutanal:NAD+ 1-oxidoreductase (EC 1.2.1.54), encoded by NZ_DS480327_1_38.
- H2O + 4-Guanidinobutanoate → GABA + Urea in the cytosol. 4-Guanidinobutanoate amidinohydrolase (EC 3.5.3.7), no gene assigned.
- H+ + 2-Oxoarginine → CO2 + 4-Guanidinobutanal in the cytosol. Oxoarginine decarboxylase (EC 4.1.1.75), encoded by NZ_DS480328_1_56.

Subsystem: L-arginine degradation VIII (arginine oxidase pathway)